Lachnobacterium_bovis_C6A12_[LacbovC6A12_FD]-draft (thh32/MiMiC2): ceramide degradation by alpha-oxidation
Organism: Lachnobacterium bovis C6A12
33 reactions.

1. Butanoate:CoA ligase (AMP-forming), EC 6.2.1.3
   ATP + CoA + Butyrate -> PPi + H+ + AMP + Butyryl-CoA  (cytosol)

2. Palmitate:CoA ligase (AMP-forming), EC 6.2.1.3
   ATP + CoA + Palmitate -> PPi + H+ + AMP + Palmitoyl-CoA  (cytosol)

3. FACOAL140(ISO), EC 6.2.1.3
   ATP + CoA + fa1 -> PPi + AMP + fa1coa  (cytosol)

4. FACOAL150(anteiso), EC 6.2.1.3
   ATP + CoA + fa4 -> PPi + AMP + fa4coa  (cytosol)

5. FACOAL150(ISO), EC 6.2.1.3
   ATP + CoA + fa3 -> PPi + AMP + fa3coa  (cytosol)

6. FACOAL160(ISO), EC 6.2.1.3
   ATP + CoA + fa6 -> PPi + AMP + fa6coa  (cytosol)

7. FACOAL170(anteiso), EC 6.2.1.3
   ATP + CoA + fa12 -> PPi + AMP + fa12coa  (cytosol)

8. FACOAL170(ISO), EC 6.2.1.3
   ATP + CoA + fa11 -> PPi + AMP + fa11coa  (cytosol)

9. acyl-coenzyme A ligase, EC 6.2.1.3
   ATP + CoA + Myristic acid -> PPi + H+ + AMP + Myristoyl-CoA  (cytosol)

10. fatty-acid-CoA ligase (decanoate transport via vectoral Co-A coupling), EC 6.2.1.3
   ATP [cytosol] + CoA [cytosol] + H+ [extracellular space] + Decanoate [extracellular space] -> PPi [cytosol] + 2 H+ [cytosol] + AMP [cytosol] + Decanoyl-CoA [cytosol]

11. fatty-acid-CoA ligase (dodecanoate transport via vectoral Co-A coupling), EC 6.2.1.3
   ATP [cytosol] + CoA [cytosol] + H+ [extracellular space] + ddca [extracellular space] -> PPi [cytosol] + 2 H+ [cytosol] + AMP [cytosol] + Lauroyl-CoA [cytosol]

12. fatty-acid-CoA ligase (tetradecanoate transport via vectoral Co-A coupling), EC 6.2.1.3
   ATP [cytosol] + CoA [cytosol] + H+ [extracellular space] + Myristic acid [extracellular space] -> PPi [cytosol] + 2 H+ [cytosol] + AMP [cytosol] + Myristoyl-CoA [cytosol]

13. fatty-acid-CoA ligase (tetradecenoate transport via vectoral Co-A coupling), EC 6.2.1.3
   ATP [cytosol] + CoA [cytosol] + H+ [extracellular space] + tetradecenoate [extracellular space] -> PPi [cytosol] + H+ [cytosol] + AMP [cytosol] + Tetradecenoyl-CoA [cytosol]

14. fatty-acid-CoA ligase (hexadecanoate transport via vectoral Co-A coupling), EC 6.2.1.3
   ATP [cytosol] + CoA [cytosol] + H+ [extracellular space] + Palmitate [extracellular space] -> PPi [cytosol] + 2 H+ [cytosol] + AMP [cytosol] + Palmitoyl-CoA [cytosol]

15. fatty-acid-CoA ligase (hexadecenoate transport via vectoral Co-A coupling), EC 6.2.1.3
   ATP [cytosol] + CoA [cytosol] + H+ [extracellular space] + hexadecenoate [extracellular space] -> PPi [cytosol] + H+ [cytosol] + AMP [cytosol] + Hexadecenoyl-CoA [cytosol]

16. fatty-acid-CoA ligase (octadecanoate transport via vectoral Co-A coupling), EC 6.2.1.3
   ATP [cytosol] + CoA [cytosol] + H+ [extracellular space] + ocdca [extracellular space] -> PPi [cytosol] + 2 H+ [cytosol] + AMP [cytosol] + strcoa [cytosol]

17. fatty-acid-CoA ligase (octadecenoate transport via vectoral Co-A coupling), EC 6.2.1.3
   ATP [cytosol] + CoA [cytosol] + H+ [extracellular space] + octadecenoate [extracellular space] -> PPi [cytosol] + H+ [cytosol] + AMP [cytosol] + Octadecenoyl-CoA [cytosol]

18. fatty-acid-CoA ligase (hexanoate transport via vectoral Co-A coupling), EC 6.2.1.3
   ATP [cytosol] + CoA [cytosol] + H+ [extracellular space] + Hexanoate [extracellular space] -> PPi [cytosol] + 2 H+ [cytosol] + AMP [cytosol] + Hexanoyl-CoA [cytosol]

19. fatty-acid-CoA ligase (octanoate transport via vectoral Co-A coupling), EC 6.2.1.3
   ATP [cytosol] + CoA [cytosol] + H+ [extracellular space] + octanoate [extracellular space] -> PPi [cytosol] + 2 H+ [cytosol] + AMP [cytosol] + Octanoyl-CoA [cytosol]

20. octanoyl-CoA ligase, EC 6.2.1.3
   ATP + CoA + octanoate -> PPi + H+ + AMP + Octanoyl-CoA  (cytosol)

21. fatty-acid--CoA ligase (octadecynoate), EC 6.2.1.3
   ATP + CoA + octadecynoate -> PPi + AMP + Octadecynoyl-CoA  (cytosol)

22. acyl-coenzyme A ligase, EC 6.2.1.3
   ATP + CoA + ocdca -> PPi + H+ + AMP + strcoa  (cytosol)

23. acyl-coenzyme A ligase, EC 6.2.1.3
   ATP + CoA + ddca -> PPi + H+ + AMP + Lauroyl-CoA  (cytosol)

24. fatty-acid--CoA ligase (decanoate), peroxisomal, EC 6.2.1.3
   ATP + CoA + Decanoate -> PPi + H+ + AMP + Decanoyl-CoA  (cytosol)

25. fatty-acid--CoA ligase (Iso-C16:1), EC 6.2.1.3
   ATP + CoA + Fatty acid (Iso-C16:1) <-> PPi + H+ + AMP + Iso-C16:1 CoA  (cytosol)

26. fatty-acid--CoA ligase (anteiso-C17:1), EC 6.2.1.3
   ATP + CoA + Fatty acid (Anteiso-C17:1) <-> PPi + H+ + AMP + Anteiso-C17:1 CoA  (cytosol)

27. fatty-acid--CoA ligase (Iso-C17:1), EC 6.2.1.3
   ATP + CoA + Fatty acid (Iso-C17:1) <-> PPi + H+ + AMP + Iso-C17:1 CoA  (cytosol)

28. fatty-acid--CoA ligase (Iso-C14:0), EC 6.2.1.3
   ATP + CoA + fa1 -> PPi + AMP + Iso-C14:0 CoA  (cytosol)

29. fatty-acid--CoA ligase (anteiso-C15:0), EC 6.2.1.3
   ATP + CoA + fa4 -> PPi + AMP + Anteiso-C15:0 CoA  (cytosol)

30. fatty-acid--CoA ligase (Iso-C15:0), EC 6.2.1.3
   ATP + CoA + fa3 -> PPi + AMP + Iso-C15:0 CoA  (cytosol)

31. fatty-acid--CoA ligase (Iso-C16:0), EC 6.2.1.3
   ATP + CoA + fa6 -> PPi + AMP + Iso-C16:0 CoA  (cytosol)

32. fatty-acid--CoA ligase (Iso-C17:0), EC 6.2.1.3
   ATP + CoA + fa11 -> PPi + AMP + Iso-C17:0 CoA  (cytosol)

33. acyl coa transferase (c18:1(c9)), EC 6.2.1.3
   ATP + CoA + Oleate -> PPi + H+ + AMP + cis-octadec-9-enoyl-coa  (cytosol)